Cysteine Metabolism in Eubacterium dolichum DSM 3991
Subsystem of EMBL GEMs Eubacterium dolichum DSM 3991, a genome-scale metabolic model of Eubacterium dolichum DSM 3991. It holds 9 reactions and 8 genes.
The model file names no subsystems; reactions are grouped by the subsystem or pathway that their identifiers have in BiGG, VMH, KEGG or MetaCyc, so a group may be only a fragment of its pathway.

1. Alanyl aminopeptidase (cys-gly) (AMPTASECG), EC 3.4.13.18
   Cys-Gly + H2O → L-Cysteine + Glycine  (cytosol)
   Genes: EUBDOL_RS05745 [WP_004799513_1] or pepD [WP_040463674_1]

2. Cysteine desulfurase (CYSDSF)
   L-Cysteine → L-Alanine + Sulfur  (cytosol)
   Genes: EUBDOL_RS05745 [WP_004799513_1]

3. Cysteine transaminase (CYSTA), EC 2.6.1.3
   2-Oxoglutarate + L-Cysteine ⇌ L-Glutamate + Mercaptopyruvate  (cytosol)
   Genes: EUBDOL_RS01275 [WP_040462850_1]

4. Sulfate adenyltransferase (SADT2), EC 2.7.7.4
   ATP + GTP + H2O + Sulfate → Adenosine 5'-phosphosulfate + GDP + Phosphate + Diphosphate  (cytosol)
   Genes: tuf [WP_004798278_1]

5. Adenylyl-sulfate kinase (ADSK), EC 2.7.1.25
   Adenosine 5'-phosphosulfate + ATP → ADP + H+ + 3'-Phosphoadenylyl sulfate  (cytosol)
   Genes: EUBDOL_RS07830 [WP_004800371_1]

6. Phosphoadenylyl-sulfate reductase (thioredoxin) (PAPSR), EC 1.8.4.8
   3'-Phosphoadenylyl sulfate + Reduced thioredoxin → 2 H+ + Adenosine 3',5'-bisphosphate + Sulfite + Oxidized thioredoxin  (cytosol)
   Genes: trxA [WP_004799805_1]

7. 3',5'-bisphosphate nucleotidase (BPNT), EC 3.1.3.7
   H2O + Adenosine 3',5'-bisphosphate → AMP + Phosphate  (cytosol)

8. Serine O-acetyltransferase (SERAT), EC 2.3.1.30
   Acetyl-CoA + L-Serine ⇌ O-Acetyl-L-serine + CoA  (cytosol)
   Genes: epsC [WP_004800447_1]

9. Cysteine synthase (CYSS), EC 2.5.1.65
   O-Acetyl-L-serine + Hydrogen sulfide → Acetate + L-Cysteine + H+  (cytosol)
   Genes: EUBDOL_RS08095 [WP_004800446_1]